Nucleotide Metabolism in Acholeplasma modicum ATCC 29102
Subsystem of EMBL GEMs Acholeplasma modicum ATCC 29102, a genome-scale metabolic model of Acholeplasma modicum ATCC 29102. It holds 3 reactions and 3 genes.
The model file names no subsystems; reactions are grouped by the subsystem or pathway that their identifiers have in BiGG, VMH, KEGG or MetaCyc, so a group may be only a fragment of its pathway.

- AMP + Inorganic triphosphate <-> ADP + Diphosphate in the cytosol. Adenylate kinase (Inorganic triphosphate) (EC 2.7.4.3), encoded by WP_084301425.1.
- ATP + Ammonium + UTP -> ADP + CTP + 2 H+ + Phosphate in the cytosol. CTP synthase  NH3 (EC 6.3.4.2), encoded by WP_026391991.1.
- H+ + H2O + 5-Methylcytosine <-> Ammonium + Thymine in the cytosol. 5-Methylcytosine aminohydrolase (EC 3.5.4.1), encoded by WP_026392033.1.

Genes: WP_084301425.1, WP_026391991.1, WP_026392033.1